Klebsiella_1 (cgj-tang/MAMBO_MCMC_run): Galactose metabolism
Organism: an organism or community that the file does not name
14 reactions and 16 genes.
The model file names no subsystems; reactions are grouped by the subsystem or pathway that their identifiers have in BiGG, VMH, KEGG or MetaCyc, so a group may be only a fragment of its pathway.

- NAD + Galactitol 1-phosphate <-> NADH + H+ + D-Tagatose 6-phosphate in the cytosol_0. Galactitol-1-phosphate:NAD oxidoreductase (EC 1.1.1.-, 1.1.1.251), encoded by kb|g.2716.peg.4681.
- ATP + D-Tagatose 6-phosphate <-> ADP + D-Tagatose 1,6-biphosphate in the cytosol_0. ATP:D-tagatose-6-phosphate 1-phosphotransferase (EC 2.7.1.11, 2.7.1.144, 2.7.1.56), encoded by ((kb|g.2716.peg.4006) or (kb|g.2716.peg.4452)) or (unknown gene and (kb|g.2716.peg.147)).
- D-Tagatose 1,6-biphosphate <-> Glycerone-phosphate + Glyceraldehyde3-phosphate in the cytosol_0. D-Tagatose 1,6-bisphosphate triosephosphate lyase (EC 4.1.2.40), encoded by (kb|g.2716.peg.4231) or (kb|g.2716.peg.4972).
- 2-Dehydro-3-deoxy-D-galactonate 6-phosphate <-> Pyruvate + Glyceraldehyde3-phosphate in the cytosol_0. 2-Dehydro-3-deoxy-D-galactonate-6-phosphate (EC 4.1.2.21, 4.1.2.55), encoded by kb|g.2716.peg.1078.
- D-Galactonate -> H2O + 2-Dehydro-3-deoxy-D-galactonate in the cytosol_0. D-Galactonate hydro-lyase (EC 4.2.1.6), encoded by kb|g.2716.peg.1152.
- ATP + 2-Dehydro-3-deoxy-D-galactonate <-> ADP + 2-Dehydro-3-deoxy-D-galactonate 6-phosphate in the cytosol_0. ATP:2-dehydro-3-deoxy-galactonokinase (EC 2.7.1.178, 2.7.1.58), encoded by kb|g.2716.peg.1178.
- UDP-glucose <-> UDP-galactose in the cytosol_0. UDPglucose 4-epimerase (EC 5.1.3.2), encoded by kb|g.2716.peg.2505.
- UTP + D-Galactose 1-phosphate <-> PPi + UDP-galactose in the cytosol_0. UTP:alpha-D-hexose-1-phosphate uridylyltransferase (EC 2.7.7.10), encoded by kb|g.2716.peg.2750.
- H2O + Manninotriose -> Galactose + Melibiose in the cytosol_0. rxn03838 (EC 3.2.1.22), encoded by (kb|g.2716.peg.4942) or (kb|g.2716.peg.4564).
- ATP + Galactose <-> ADP + D-Galactose 1-phosphate in the cytosol_0. ATP:D-galactose 1-phosphotransferase (EC 2.7.1.6), encoded by kb|g.2716.peg.2228.
- H2O + Melibiose <-> D-Glucose + Galactose in the cytosol_0. alpha-D-Glucoside glucohydrolase (EC 3.2.1.22), encoded by (kb|g.2716.peg.4942) or (kb|g.2716.peg.4564).
- H2O + Stachyose -> Galactose + Melitose in the cytosol_0. a-galactosidase (stachyose) (EC 3.2.1.22), encoded by (kb|g.2716.peg.4942) or (kb|g.2716.peg.4564).
- H2O + Melitose -> D-Fructose + Melibiose in the cytosol_0. Raffinose fructohydrolase (EC 3.2.1.26), encoded by (kb|g.2716.peg.4317) or (kb|g.2716.peg.3203).
- H2O + Melitose -> Sucrose + Galactose in the cytosol_0. Raffinose galactohydrolase (EC 3.2.1.22), encoded by (kb|g.2716.peg.4942) or (kb|g.2716.peg.4564).